Cardiolipin Biosynthesis CL(i-13:0/14:0/18:0/i-20:0) (SMP0495587)

Organism: Homo sapiens
Category: Metabolite Pathway / Metabolic

Description
Cardiolipin (CL) is an important component of the inner mitochondrial membrane where it constitutes about 20% of the total lipid composition. It is essential for the optimal function of numerous enzymes that are involved in mitochondrial energy metabolism (Wikipedia). Cardiolipin biosynthesis occurs mainly in the mitochondria, but there also exists an alternative synthesis route for CDP-diacylglycerol that takes place in the endoplasmic reticulum. This second route may supplement this pathway. All membrane-localized enzymes are coloured dark green in the image. First, dihydroxyacetone phosphate (or glycerone phosphate) from glycolysis is used by the cytosolic enzyme glycerol-3-phosphate dehydrogenase [NAD(+)] to synthesize sn-glycerol 3-phosphate. Second, the mitochondrial outer membrane enzyme glycerol-3-phosphate acyltransferase esterifies an acyl-group to the sn-1 position of sn-glycerol 3-phosphate to form 1-acyl-sn-glycerol 3-phosphate (lysophosphatidic acid or LPA). Third, the enzyme 1-acyl-sn-glycerol-3-phosphate acyltransferase converts LPA into phosphatidic acid (PA or 1,2-diacyl-sn-glycerol 3-phosphate) by esterifying an acyl-group to the sn-2 position of the glycerol backbone. PA is then transferred to the inner mitochondrial membrane to continue cardiolipin synthesis. Fourth, magnesium-dependent phosphatidate cytidylyltransferase catalyzes the conversion of PA into CDP-diacylglycerol. Fifth, CDP-diacylglycerol--glycerol-3-phosphate 3-phosphatidyltransferase synthesizes phosphatidylglycerophosphate (PGP). Sixth, phosphatidylglycerophosphatase and protein-tyrosine phosphatase dephosphorylates PGP to form phosphatidylglycerol (PG). Last, cardiolipin synthase catalyzes the synthesis of cardiolipin by transferring a phosphatidyl group from a second CDP-diacylglycerol to PG. It requires a divalent metal cation cofactor.

Reactions among these elements
1. Dihydroxyacetone phosphate + NADH => Glycerol 3-phosphate + NAD; enzyme: Glycerol-3-phosphate dehydrogenase [NAD(+)], cytoplasmic (GPD1)
2. Isotridecanoyl-CoA + Glycerol 3-phosphate => Coenzyme A + LysoPA(i-13:0/0:0); enzyme: Glycerol-3-phosphate acyltransferase (GPAM)

Proteins
Glycerol-3-phosphate dehydrogenase [NAD(+)], cytoplasmic (GPD1, P21695); 1-Acyl-sn-glycerol-3-phosphate acyltransferase epsilon (AGPAT5, Q9NUQ2); Phosphatidate cytidylyltransferase 2 (CDS2, O95674); CDP-diacylglycerol--glycerol-3-phosphate 3-phosphatidyltransferase, mitochondrial (PGS1, Q32NB8); Phosphatidylglycerophosphatase and protein-tyrosine phosphatase 1 (PTPMT1, Q8WUK0); Cardiolipin synthase (CRLS1, Q9UJA2); Glycerol-3-phosphate acyltransferase

Genes in the diagram
GPAM

Metabolites
Coenzyme A; Cytidine monophosphate; Cytidine triphosphate; Dihydroxyacetone phosphate; Glycerol 3-phosphate; Hydrogen Ion; Isotridecanoyl-CoA; LysoPA(i-13:0/0:0); NAD; NADH; PG(16:0/16:0); Phosphate; Pyrophosphate; Tetradecanoyl-CoA ; Water

References
PMID 16678169, PMID 21173190, PMID 22409430, PMID 18238778, PMID 24549054, PMID 7772607, PMID 14702039, PMID 17974005